Pathway: Sulfur cycle - Luteitalea sp. TBR-22
KEGG pathway lub01320
Organism: Luteitalea sp. TBR-22 (Prokaryotes > Bacteria > Acidobacteriota > Luteitalea)
Genes are placed on KEGG's reference pathway by orthology. The organism may not use every step.
Class: Pathway map

Assimilatory sulfate reduction, sulfate => H2S (module M00176, complete in this genome)
1. Sulfate => Adenylyl sulfate. ATP + Sulfate <=> Diphosphate + Adenylyl sulfate (R00529, EC 2.7.7.4). Catalysed by bifunctional enzyme CysN/CysC: TBR22_A24330; sulfate adenylyltransferase subunit 2: cysD_2 (TBR22_A24320).
2. Adenylyl sulfate => 3'-Phosphoadenylyl sulfate. ATP + Adenylyl sulfate <=> ADP + 3'-Phosphoadenylyl sulfate (R00509, EC 2.7.1.25). Catalysed by bifunctional enzyme CysN/CysC: TBR22_A24330.
3. 3'-Phosphoadenylyl sulfate => Sulfite. Thioredoxin + 3'-Phosphoadenylyl sulfate <=> Thioredoxin disulfide + Sulfite + Adenosine 3',5'-bisphosphate (R02021, EC 1.8.4.8). Catalysed by phosphoadenosine phosphosulfate reductase: cysH (TBR22_A16980).
4. Sulfite => Hydrogen sulfide. Hydrogen sulfide + 6 Oxidized ferredoxin + 3 H2O <=> Sulfite + 6 Reduced ferredoxin + 6 H+ (R00859, EC 1.8.7.1). Catalysed by sulfite reductase (ferredoxin): TBR22_A16970.

Further reactions
Hydrogen sulfide => L-Cysteine. O-Acetyl-L-serine + Hydrogen sulfide <=> L-Cysteine + Acetate (R00897, EC 2.5.1.47). Catalysed by cysteine synthase: TBR22_A30500.

Modules complete in this genome
Assimilatory sulfate reduction, sulfate => H2S (M00176)
